Cecum.out.p_ctg.gfa.seq.fa.len.circular.fa.009 (ParkinsonLab/ChickenGIT_modeling): glycolysis I (from glucose 6-phosphate)
Organism: an organism or community that the file does not name
43 reactions and 10 genes.

reaction | equation | compartment | EC | gene rule | PMID
rxn00459_c0: 2-phospho-D-glycerate hydro-lyase (phosphoenolpyruvate-forming) | 2-Phospho-D-glycerate ⇌ H2O + Phosphoenolpyruvate | cytosol | 4.2.1.11 | Cecum_out_p_ctg_gfa_seq_fa_len_circular__260889_259726 | -
rxn00148_c0: ATP:pyruvate 2-O-phosphotransferase | H+ + ADP + Phosphoenolpyruvate → ATP + Pyruvate | cytosol | 2.7.1.40 | Cecum_out_p_ctg_gfa_seq_fa_len_circular__165172_163808 | -
rxn00147_c0: ATP:pyruvate,water phosphotransferase | H2O + ATP + Pyruvate → Phosphate + 3 H+ + AMP + Phosphoenolpyruvate | cytosol | 2.7.9.2 | - | -
rxn00304_c0: GTP:pyruvate 2-O-phosphotransferase | H+ + Phosphoenolpyruvate + GDP → Pyruvate + GTP | cytosol | 2.7.1.40 | Cecum_out_p_ctg_gfa_seq_fa_len_circular__165172_163808 | -
rxn00411_c0: CTP:pyruvate 2-O-phosphotransferase | H+ + Phosphoenolpyruvate + CDP → Pyruvate + CTP | cytosol | 2.7.1.40 | Cecum_out_p_ctg_gfa_seq_fa_len_circular__165172_163808 | -
rxn00554_c0: CTP:D-fructose-6-phosphate 1-phosphotransferase | CTP + D-fructose-6-phosphate → H+ + CDP + D-fructose-1,6-bisphosphate | cytosol | 2.7.1.11 | Cecum_out_p_ctg_gfa_seq_fa_len_circular__128922_127786 | -
rxn00549_c0: D-Fructose-1,6-bisphosphate 1-phosphohydrolase | H2O + D-fructose-1,6-bisphosphate → Phosphate + D-fructose-6-phosphate | cytosol | 3.1.3.11 | Cecum_out_p_ctg_gfa_seq_fa_len_circular__274007_272109 | -
rxn00545_c0: ATP:D-fructose-6-phosphate 1-phosphotransferase | ATP + D-fructose-6-phosphate → H+ + ADP + D-fructose-1,6-bisphosphate | cytosol | 2.7.1.11 | Cecum_out_p_ctg_gfa_seq_fa_len_circular__128922_127786 | -
rxn00786_c0: D-fructose-1,6-bisphosphate D-glyceraldehyde-3-phosphate-lyase (glycerone-phosphate-forming) | D-fructose-1,6-bisphosphate ⇌ Glycerone-phosphate + Glyceraldehyde3-phosphate | cytosol | 4.1.2.13, 4.1.2.7 | Cecum_out_p_ctg_gfa_seq_fa_len_circular__1619947_1620879 | -
rxn00747_c0: D-glyceraldehyde-3-phosphate aldose-ketose-isomerase | Glyceraldehyde3-phosphate ⇌ Glycerone-phosphate | cytosol | 5.3.1.1 | Cecum_out_p_ctg_gfa_seq_fa_len_circular__268520_267777 | -
rxn01334_c0: Sedoheptulose 1,7-bisphosphate D-glyceraldehyde-3-phosphate-lyase | Sedoheptulose 1,7-bisphosphate ⇌ Glycerone-phosphate + D-Erythrose4-phosphate | cytosol | 4.1.2.13, 4.1.2.7 | Cecum_out_p_ctg_gfa_seq_fa_len_circular__1619947_1620879 | -
rxn01870_c0: D-Fructose 1-phosphate D-glyceraldehyde-3-phosphate-lyase | D-fructose-1-phosphate ⇌ Glycerone-phosphate + D-Glyceraldehyde | cytosol | 4.1.2.13, 4.1.2.7 | Cecum_out_p_ctg_gfa_seq_fa_len_circular__1619947_1620879 | -
rxn15116_c0: beta-D-fructose-1,6-bisphosphate D-glyceraldehyde-3-phosphate-lyase (glycerone-phosphate-forming) | 1,6-di-O-phosphonato-beta-D-fructofuranose ⇌ Glycerone-phosphate + Glyceraldehyde3-phosphate | cytosol | 4.1.2.13, 4.1.2.7 | Cecum_out_p_ctg_gfa_seq_fa_len_circular__1619947_1620879 | -
rxn00781_c0: D-Glyceraldehyde-3-phosphate:NAD+ oxidoreductase(phosphorylating) | Phosphate + NAD + Glyceraldehyde3-phosphate ⇌ H+ + NADH + 1,3-Bisphospho-D-glycerate | cytosol | 1.2.1.12 | Cecum_out_p_ctg_gfa_seq_fa_len_circular__270838_269855 | -
rxn01100_c0: ATP:3-phospho-D-glycerate 1-phosphotransferase | ATP + 3-Phosphoglycerate ⇌ ADP + 1,3-Bisphospho-D-glycerate | cytosol | 2.7.2.3 | Cecum_out_p_ctg_gfa_seq_fa_len_circular__269715_268543 | -
rxn00556_c0: UTP:D-fructose-6-phosphate 1-phosphotransferase | UTP + D-fructose-6-phosphate → H+ + UDP + D-fructose-1,6-bisphosphate | cytosol | 2.7.1.11 | Cecum_out_p_ctg_gfa_seq_fa_len_circular__128922_127786 | -
rxn00557_c0: ITP:D-fructose-6-phosphate 1-phosphotransferase | ITP + D-fructose-6-phosphate → H+ + IDP + D-fructose-1,6-bisphosphate | cytosol | 2.7.1.11 | Cecum_out_p_ctg_gfa_seq_fa_len_circular__128922_127786 | -
rxn00517_c0: ITP:pyruvate 2-O-phosphotransferase | H+ + Phosphoenolpyruvate + IDP → Pyruvate + ITP | cytosol | 2.7.1.40 | Cecum_out_p_ctg_gfa_seq_fa_len_circular__165172_163808 | -
rxn01348_c0: ITP:Sedoheptulose 7-phosphate 1-phosphotransferase | ITP + Sedoheptulose7-phosphate → H+ + IDP + Sedoheptulose 1,7-bisphosphate | cytosol | 2.7.1.11 | Cecum_out_p_ctg_gfa_seq_fa_len_circular__128922_127786 | -
rxn02317_c0: ITP:D-Tagatose 6-phosphate 1-phosphotransferase | ITP + D-Tagatose 6-phosphate → H+ + IDP + D-Tagatose 1,6-biphosphate | cytosol | 2.7.1.11 | Cecum_out_p_ctg_gfa_seq_fa_len_circular__128922_127786 | -
rxn15066_c0: ITP:D-fructose-6-phosphate 1-phosphotransferase | ITP + 6-O-phosphonato-beta-D-fructofuranose → H+ + IDP + 1,6-di-O-phosphonato-beta-D-fructofuranose | cytosol | 2.7.1.11 | Cecum_out_p_ctg_gfa_seq_fa_len_circular__128922_127786 | -
rxn15494_c0: beta-D-Fructose 1,6-bisphosphate 1-phosphohydrolase | H2O + 1,6-di-O-phosphonato-beta-D-fructofuranose → Phosphate + 6-O-phosphonato-beta-D-fructofuranose | cytosol | 3.1.3.11 | Cecum_out_p_ctg_gfa_seq_fa_len_circular__274007_272109 | -
rxn15063_c0: CTP:D-fructose-6-phosphate 1-phosphotransferase | CTP + 6-O-phosphonato-beta-D-fructofuranose → H+ + CDP + 1,6-di-O-phosphonato-beta-D-fructofuranose | cytosol | 2.7.1.11 | Cecum_out_p_ctg_gfa_seq_fa_len_circular__128922_127786 | -
rxn33589_c0: Fructose-bisphosphatase | H2O + 1,6-di-O-phosphonato-beta-D-fructofuranose → Phosphate + D-fructose-6-phosphate | cytosol | 3.1.3.11 | Cecum_out_p_ctg_gfa_seq_fa_len_circular__274007_272109 | -
rxn00558_c0: D-glucose-6-phosphate aldose-ketose-isomerase | D-glucose-6-phosphate ⇌ D-fructose-6-phosphate | cytosol | 5.3.1.9 | Cecum_out_p_ctg_gfa_seq_fa_len_circular__1181639_1182943 | -
rxn02380_c0: beta-D-Glucose 6-phosphate ketol-isomerase | beta-D-Glucose 6-phosphate ⇌ D-fructose-6-phosphate | cytosol | 5.3.1.9 | Cecum_out_p_ctg_gfa_seq_fa_len_circular__1181639_1182943 | -
rxn15065_c0: UTP:D-fructose-6-phosphate 1-phosphotransferase | UTP + 6-O-phosphonato-beta-D-fructofuranose → H+ + UDP + 1,6-di-O-phosphonato-beta-D-fructofuranose | cytosol | 2.7.1.11 | Cecum_out_p_ctg_gfa_seq_fa_len_circular__128922_127786 | -
rxn15364_c0: alpha-D-Glucose 6-phosphate ketol-isomerase | 6-O-phosphonato-alpha-D-glucopyranose ⇌ 6-O-phosphonato-beta-D-fructofuranose | cytosol | 5.3.1.9 | Cecum_out_p_ctg_gfa_seq_fa_len_circular__1181639_1182943 | -
rxn15493_c0: ATP:D-fructose-6-phosphate 1-phosphotransferase | ATP + 6-O-phosphonato-beta-D-fructofuranose → H+ + ADP + 1,6-di-O-phosphonato-beta-D-fructofuranose | cytosol | 2.7.1.11 | Cecum_out_p_ctg_gfa_seq_fa_len_circular__128922_127786 | -
rxn01346_c0: CTP:Sedoheptulose 7-phosphate 1-phosphotransferase | CTP + Sedoheptulose7-phosphate → H+ + CDP + Sedoheptulose 1,7-bisphosphate | cytosol | 2.7.1.11 | Cecum_out_p_ctg_gfa_seq_fa_len_circular__128922_127786 | -
rxn02315_c0: CTP:D-Tagatose 6-phosphate 1-phosphotransferase | CTP + D-Tagatose 6-phosphate → H+ + CDP + D-Tagatose 1,6-biphosphate | cytosol | 2.7.1.11 | Cecum_out_p_ctg_gfa_seq_fa_len_circular__128922_127786 | -
rxn00460_c0: UTP:pyruvate 2-O-phosphotransferase | H+ + UDP + Phosphoenolpyruvate → Pyruvate + UTP | cytosol | 2.7.1.40 | Cecum_out_p_ctg_gfa_seq_fa_len_circular__165172_163808 | -
rxn01347_c0: UTP:Sedoheptulose 7-phosphate 1-phosphotransferase | UTP + Sedoheptulose7-phosphate → H+ + UDP + Sedoheptulose 1,7-bisphosphate | cytosol | 2.7.1.11 | Cecum_out_p_ctg_gfa_seq_fa_len_circular__128922_127786 | -
rxn02316_c0: UTP:D-Tagatose 6-phosphate 1-phosphotransferase | UTP + D-Tagatose 6-phosphate → H+ + UDP + D-Tagatose 1,6-biphosphate | cytosol | 2.7.1.11 | Cecum_out_p_ctg_gfa_seq_fa_len_circular__128922_127786 | -
rxn00840_c0: dATP:pyruvate 2-O-phosphotransferase | H+ + Phosphoenolpyruvate + dADP → Pyruvate + dATP | cytosol | 2.7.1.40 | Cecum_out_p_ctg_gfa_seq_fa_len_circular__165172_163808 | -
rxn01354_c0: dGTP:pyruvate 2-O-phosphotransferase | H+ + Phosphoenolpyruvate + dGDP → Pyruvate + dGTP | cytosol | 2.7.1.40 | Cecum_out_p_ctg_gfa_seq_fa_len_circular__165172_163808 | -
rxn01667_c0: NTP:pyruvate O2-phosphotransferase | H+ + Phosphoenolpyruvate + NDP → Pyruvate + NTP | cytosol | 2.7.1.40 | Cecum_out_p_ctg_gfa_seq_fa_len_circular__165172_163808 | -
rxn01104_c0: 2,3-bisphospho-D-glycerate 2-phosphohydrolase | H2O + DPG → Phosphate + 2 H+ + 3-Phosphoglycerate | cytosol | 5.4.2.11, 3.1.3.13 | - | -
rxn01106_c0: 2-Phospho-D-glycerate 2,3-phosphomutase | 2-Phospho-D-glycerate ⇌ 3-Phosphoglycerate | cytosol | 5.4.2.12 | Cecum_out_p_ctg_gfa_seq_fa_len_circular__267721_266207 | -
rxn01343_c0: ATP:Sedoheptulose 7-phosphate 1-phosphotransferase | ATP + Sedoheptulose7-phosphate → H+ + ADP + Sedoheptulose 1,7-bisphosphate | cytosol | 2.7.1.11 | Cecum_out_p_ctg_gfa_seq_fa_len_circular__128922_127786 | -
rxn01977_c0: alpha-D-Glucose 6-phosphate ketol-isomerase | D-glucose-6-phosphate ⇌ beta-D-Glucose 6-phosphate | cytosol | 5.3.1.9 | Cecum_out_p_ctg_gfa_seq_fa_len_circular__1181639_1182943 | -
rxn02314_c0: ATP:D-tagatose-6-phosphate 1-phosphotransferase | ATP + D-Tagatose 6-phosphate → H+ + ADP + D-Tagatose 1,6-biphosphate | cytosol | 2.7.1.11 | Cecum_out_p_ctg_gfa_seq_fa_len_circular__128922_127786 | -
rxn02936_c0: 3-Phospho-D-erythronate hydro-lyase | 3-Phospho-D-erythronate ⇌ H2O + Phosphoenol-4-deoxy-3-tetrulosonate | cytosol | 4.2.1.11 | Cecum_out_p_ctg_gfa_seq_fa_len_circular__260889_259726 | -

Genes: Cecum_out_p_ctg_gfa_seq_fa_len_circular__165172_163808, Cecum_out_p_ctg_gfa_seq_fa_len_circular__260889_259726, Cecum_out_p_ctg_gfa_seq_fa_len_circular__128922_127786, Cecum_out_p_ctg_gfa_seq_fa_len_circular__274007_272109, Cecum_out_p_ctg_gfa_seq_fa_len_circular__1181639_1182943, Cecum_out_p_ctg_gfa_seq_fa_len_circular__268520_267777, Cecum_out_p_ctg_gfa_seq_fa_len_circular__270838_269855, Cecum_out_p_ctg_gfa_seq_fa_len_circular__1619947_1620879, Cecum_out_p_ctg_gfa_seq_fa_len_circular__269715_268543, Cecum_out_p_ctg_gfa_seq_fa_len_circular__267721_266207